Phosphatidylcholine Biosynthesis PC(16:1(9Z)/20:1(11Z)) (SMP0014345, PW015216)

Organism: Homo sapiens
Category: Metabolite Pathway / Metabolic

Description
Phosphatidylcholines (PC) are a class of phospholipids that incorporate a phosphocholine headgroup into a diacylglycerol backbone. They are the most abundant phospholipid in eukaryotic cell membranes and has both structural and signalling roles. In eukaryotes, there exist two phosphatidylcholine biosynthesis pathways: the Kennedy pathway and the methylation pathway. The Kennedy pathway begins with the direct phosphorylation of free choline into phosphocholine followed by conversion into CDP-choline and subsequently phosphatidylcholine. It is the major synthesis route in animals. The methylation pathway involves the 3 successive methylations of phosphatidylethanolamine to form phosphatidylcholine. The first reaction of the Kennedy pathway involves the cytosol-localized enzyme choline/ethanolamine kinase catalyzing the conversion of choline into phosphocholine. Second, choline-phosphate cytidylyltransferase, localized to the endoplasmic reticulum membrane, catalyzes the conversion of phosphocholine to CDP-choline. Last, choline/ethanolaminephosphotransferase catalyzes phosphatidylcholine biosynthesis from CDP-choline. It requires either magnesium or manganese ions as cofactors. A parallel Kennedy pathway forms phosphatidylethanolamine from ethanolamine - the only difference being a different enzyme, ethanolamine-phosphate cytidylyltransferase, catalyzing the second step. Phosphatidylethanolamine is also synthesized from phosphatidylserine in the mitochondrial membrane by phosphatidylserine decarboxylase. Phosphatidylethanolamine funnels into the methylation pathway in which phosphatidylethanolamine N-methyltransferase (PEMT) then catalyzes three sequential N-methylation steps to convert phosphatidylethanolamine to phosphatidylcholine. PEMT uses S-adenosyl-L-methionine as a methyl donor.

Reactions
1. PS(16:1(9Z)/20:1(11Z)) => PE(16:1(9Z)/20:1(11Z)) + Carbon dioxide; catalyst: Phosphatidylserine decarboxylase proenzyme (PISD)
2. PE(16:1(9Z)/20:1(11Z)) + S-Adenosylmethionine => S-Adenosylhomocysteine + PE-NMe(16:1(9Z)/20:1(11Z)); catalyst: Phosphatidylethanolamine N-methyltransferase (PEMT)
3. S-Adenosylmethionine + PE-NMe(16:1(9Z)/20:1(11Z)) => S-Adenosylhomocysteine + PE-NMe2(16:1(9Z)/20:1(11Z)); catalyst: Phosphatidylethanolamine N-methyltransferase (PEMT); EC 2.1.1.71
4. PE-NMe2(16:1(9Z)/20:1(11Z)) + S-Adenosylmethionine => S-Adenosylhomocysteine + PC(16:1(9Z)/20:1(11Z)); catalyst: Phosphatidylethanolamine N-methyltransferase (PEMT); EC 2.1.1.71
5. Ethanolamine + Adenosine triphosphate => Adenosine diphosphate + Hydrogen Ion + O-Phosphoethanolamine; catalyst: Choline kinase alpha (CHKA); EC 2.7.1.82
6. Cytidine triphosphate + O-Phosphoethanolamine => CDP-Ethanolamine + Pyrophosphate; catalyst: Ethanolamine-phosphate cytidylyltransferase (PCYT2); EC 2.7.7.14
7. CDP-Ethanolamine + DG(16:1(9Z)/20:1(11Z)/0:0) => Cytidine monophosphate + PE(16:1(9Z)/20:1(11Z)); catalyst: Choline/ethanolaminephosphotransferase 1 (CEPT1)
8. Choline + Adenosine triphosphate => Adenosine diphosphate + Phosphorylcholine; catalyst: Choline kinase alpha (CHKA)
9. Cytidine triphosphate + Phosphorylcholine => CDP-Choline + Pyrophosphate; catalyst: Choline-phosphate cytidylyltransferase A (PCYT1A); EC 2.7.7.15
10. DG(16:1(9Z)/20:1(11Z)/0:0) + CDP-Choline => Cytidine monophosphate + Hydrogen Ion + PC(16:1(9Z)/20:1(11Z)); catalyst: Choline/ethanolaminephosphotransferase 1 (CEPT1)

Proteins
Phosphatidylethanolamine N-methyltransferase (PEMT, Q9UBM1); Phosphatidylserine decarboxylase proenzyme (PISD, Q9UG56); Ethanolamine-phosphate cytidylyltransferase (PCYT2, Q99447); Choline/ethanolaminephosphotransferase 1 (CEPT1, Q9Y6K0); Choline kinase alpha (CHKA, P35790); Choline-phosphate cytidylyltransferase A (PCYT1A, P49585)

Metabolites
Adenosine diphosphate; Adenosine triphosphate; CDP-Choline; CDP-Ethanolamine; Carbon dioxide; Choline; Cytidine monophosphate; Cytidine triphosphate; DG(16:1(9Z)/20:1(11Z)/0:0); Ethanolamine; Hydrogen Ion; O-Phosphoethanolamine; PC(16:1(9Z)/20:1(11Z)); PE(16:1(9Z)/20:1(11Z)); PE-NMe(16:1(9Z)/20:1(11Z)); PE-NMe2(16:1(9Z)/20:1(11Z)); PS(16:1(9Z)/20:1(11Z)); Phosphorylcholine; Pyrophosphate; S-Adenosylhomocysteine; S-Adenosylmethionine

References
PMID 19915674, PMID 22791820, PMID 10893425, PMID 24387990, PMID 24387991, PMID 7918629, PMID 9083101, PMID 14702039